# Cardiolipin Biosynthesis CL(i-12:0/i-17:0/i-17:0/i-18:0) (SMP0052887, PW053795)

Organism: Homo sapiens
Category: Disease

## Description
Cardiolipin (CL) is an important component of the inner mitochondrial membrane where it constitutes about 20% of the total lipid composition. It is essential for the optimal function of numerous enzymes that are involved in mitochondrial energy metabolism. (Wikipedia) Cardiolipin biosynthesis occurs mainly in the mitochondria, but there also exists an alternative synthesis route for CDP-diacylglycerol that takes place in the endoplasmic reticulum. This second route may supplement this pathway. All membrane-localized enzymes are coloured dark green in the image. First, dihydroxyacetone phosphate (or glycerone phosphate) from glycolysis is used by the cytosolic enzyme glycerol-3-phosphate dehydrogenase [NAD(+)] to synthesize sn-glycerol 3-phosphate. Second, the mitochondrial outer membrane enzyme glycerol-3-phosphate acyltransferase esterifies an acyl-group to the sn-1 position of sn-glycerol 3-phosphate to form 1-acyl-sn-glycerol 3-phosphate (lysophosphatidic acid or LPA). Third, the enzyme 1-acyl-sn-glycerol-3-phosphate acyltransferase converts LPA into phosphatidic acid (PA or 1,2-diacyl-sn-glycerol 3-phosphate) by esterifying an acyl-group to the sn-2 position of the glycerol backbone. PA is then transferred to the inner mitochondrial membrane to continue cardiolipin synthesis. Fourth, magnesium-dependent phosphatidate cytidylyltransferase catalyzes the conversion of PA into CDP-diacylglycerol. Fifth, CDP-diacylglycerol--glycerol-3-phosphate 3-phosphatidyltransferase synthesizes phosphatidylglycerophosphate (PGP). Sixth, phosphatidylglycerophosphatase and protein-tyrosine phosphatase dephosphorylates PGP to form phosphatidylglycerol (PG). Last, cardiolipin synthase catalyzes the synthesis of cardiolipin by transferring a phosphatidyl group from a second CDP-diacylglycerol to PG. It requires a divalent metal cation cofactor. Newly synthesized cardiolipins undergo remodeling, a process carried out by the enzyme tafazzin. A mutated tafazzin gene disrupts this post-synthetic remodeling and causes Barth syndrome (BTHS), an X-linked human disease (PMID: 16973164). BTHS patients seem to lack acyl specificity and consequently, many potential cardiolipin species can exist (PMID: 16226238).

## Reactions and transport
1. NADH + Dihydroxyacetone phosphate + Hydrogen Ion => NAD + Glycerol 3-phosphate; catalyst: Glycerol-3-phosphate dehydrogenase [NAD(+)], cytoplasmic (GPD1)
2. Isododecanoyl-CoA + Glycerol 3-phosphate => Coenzyme A + LPA(i-12:0/0:0); catalyst: Glycerol-3-phosphate acyltransferase 1, mitochondrial (GPAM)
3. LPA(i-12:0/0:0) + Isoheptadecanoyl-CoA => Coenzyme A + PA(i-12:0/i-17:0); catalyst: 1-acyl-sn-glycerol-3-phosphate acyltransferase epsilon (AGPAT5)
4. Cytidine triphosphate + PA(i-12:0/i-17:0) => CDP-DG(i-12:0/i-17:0) + Pyrophosphate; catalyst: Phosphatidate cytidylyltransferase 2 (CDS2); EC 2.7.7.41
5. CDP-DG(i-12:0/i-17:0) + Glycerol 3-phosphate => Cytidine monophosphate + PGP(i-12:0/i-17:0); catalyst: CDP-diacylglycerol--glycerol-3-phosphate 3-phosphatidyltransferase, mitochondrial (PGS1); EC 2.7.8.5
6. PGP(i-12:0/i-17:0) + Water => PG(i-12:0/i-17:0) + Phosphate; catalyst: Phosphatidylglycerophosphatase and protein-tyrosine phosphatase 1 (PTPMT1)
7. CDP-DG(i-17:0/i-18:0) + PG(i-12:0/i-17:0) => Cytidine monophosphate + CL(i-12:0/i-17:0/i-17:0/i-18:0); catalyst: Cardiolipin synthase (CRLS1)

## Linked pathways
Glycolysis via Dihydroxyacetone phosphate

## Proteins
Phosphatidate cytidylyltransferase 2 (CDS2, O95674); Cardiolipin synthase (CRLS1, Q9UJA2); CDP-diacylglycerol--glycerol-3-phosphate 3-phosphatidyltransferase, mitochondrial (PGS1, Q32NB8); Glycerol-3-phosphate acyltransferase 1, mitochondrial (GPAM, Q9HCL2); Glycerol-3-phosphate dehydrogenase [NAD(+)], cytoplasmic (GPD1, P21695); Phosphatidylglycerophosphatase and protein-tyrosine phosphatase 1 (PTPMT1, Q8WUK0); 1-acyl-sn-glycerol-3-phosphate acyltransferase epsilon (AGPAT5, Q9NUQ2)

## Metabolites
CDP-DG(i-12:0/i-17:0); CDP-DG(i-17:0/i-18:0); CL(i-12:0/i-17:0/i-17:0/i-18:0); Coenzyme A; Cytidine monophosphate; Cytidine triphosphate; Dihydroxyacetone phosphate; Glycerol 3-phosphate; Hydrogen Ion; Isododecanoyl-CoA; Isoheptadecanoyl-CoA; LPA(i-12:0/0:0); NAD; NADH; PA(i-12:0/i-17:0); PG(i-12:0/i-17:0); PGP(i-12:0/i-17:0); Phosphate; Pyrophosphate; Water

## References
PMID 16678169, PMID 21173190, PMID 22409430, PMID 18238778, PMID 16460752, PMID 24549054, PMID 7772607, PMID 14702039, PMID 17974005